Pyruvate metabolism I: anaplerotic reactions, PEP in an organism or community that the file does not name
Subsystem of iLca334_548 (Fxe/biomodels), a genome-scale metabolic model of an organism or community that the file does not name. It holds 5 reactions and 5 genes.

reaction | equation | compartment | EC | gene rule | PMID
rxn00162: Oxaloacetate carboxy-lyase | Oxaloacetate + H+ -> CO2 + Pyruvate | cytoplasm | 1.1.1.38, 1.1.1.40, 4.1.1.112 | (peg1815) or (peg1822 and peg1823) | -
rxn00250: Pyruvate:carbon-dioxide ligase (ADP-forming) | ATP + Pyruvate + H2CO3 <-> ADP + Phosphate + Oxaloacetate + H+ | cytoplasm | 6.4.1.1 | peg1273 | -
rxn05207: Na+/malate symporter | L-Malate [extracellular] + Na+ [extracellular] <-> L-Malate [cytoplasm] + Na+ [cytoplasm] | several | - | peg2800 | -
rxn05208: Na+ lactate / malate H+ antiporter | H+ [cytoplasm] + L-Malate [cytoplasm] + D-Lactate [extracellular] + Na+ [extracellular] <-> H+ [extracellular] + L-Malate [extracellular] + D-Lactate [cytoplasm] + Na+ [cytoplasm] | several | - | peg2800 | -
rxn05604: malate-H+/Na+-lactate antiporter | 2 H+ [extracellular] + L-Malate [extracellular] + L-Lactate [cytoplasm] + Na+ [cytoplasm] <-> 2 H+ [cytoplasm] + L-Malate [cytoplasm] + L-Lactate [extracellular] + Na+ [extracellular] | several | - | peg2800 | -